De Novo Triacylglycerol Biosynthesis TG(22:0/19:0/10:0) (SMP0139364)

Organism: Mus musculus
Category: Metabolite Pathway / Metabolic

Summary:
A triglyceride (TG, triacylglycerol, TAG, or triacylglyceride) is an ester derived from glycerol and three fatty acids. Triglycerides are the main constituents of body fat in humans and other animals, as well as vegetable fat. They are also present in the blood to enable the bidirectional transference of adipose fat and blood glucose from the liver, and are a major component of human skin oils. (Wikipedia) De novo biosynthesis of triglycerides is also known as the phosphatidic acid pathway, and it is mainly associated with the liver and adipose tissue. All membrane-localized enzymes are coloured dark green in the image. First, dihydroxyacetone phosphate (or glycerone phosphate) from glycolysis is used by the cytosolic enzyme glycerol-3-phosphate dehydrogenase [NAD(+)] to synthesize sn-glycerol 3-phosphate. Second, the mitochondrial outer membrane enzyme glycerol-3-phosphate acyltransferase esterifies an acyl-group to the sn-1 position of sn-glycerol 3-phosphate to form 1-acyl-sn-glycerol 3-phosphate (lysophosphatidic acid or LPA). The next three steps are localized to the endoplasmic reticulum membrane. The enzyme 1-acyl-sn-glycerol-3-phosphate acyltransferase converts LPA into phosphatidic acid (1,2-diacyl-sn-glycerol 3-phosphate) by esterifying an acyl-group to the sn-2 position of the glycerol backbone. Next, magnesium-dependent phosphatidate phosphatase catalyzes the conversion of phosphatidic acid into diacylglycerol. Last, the enzyme diacylglycerol O-acyltransferase synthesizes triacylglycerol from diacylglycerol and a fatty acyl-CoA.

Reactions among these elements:
1. Dihydroxyacetone phosphate + NADH => Glycerol 3-phosphate + NAD; enzyme: Glycerol-3-phosphate dehydrogenase [NAD(+)], cytoplasmic (Gpd1)
2. Docosanoyl-CoA + Glycerol 3-phosphate => Coenzyme A + LysoPA(22:0/0:0); enzyme: Glycerol-3-phosphate acyltransferase (Gpam)
3. LysoPA(22:0/0:0) + Nonadecanoyl-CoA => Coenzyme A + PA(22:0/19:0); enzyme: 1-Acyl-sn-glycerol-3-phosphate acyltransferase
4. PA(22:0/19:0) + Water => DG(22:0/19:0/0:0) + Phosphate; enzyme: Phosphatidate phosphatase
5. DG(22:0/19:0/0:0) + Decanoyl-CoA => TG(22:0/19:0/10:0) + Coenzyme A; enzyme: Diacylglycerol O-acyltransferase

Proteins:
Glycerol-3-phosphate dehydrogenase [NAD(+)], cytoplasmic (Gpd1, P13707); Glycerol-3-phosphate dehydrogenase [NAD(+)], cytoplasmic (Gpd1, Q5DTS5); Glycerol-3-phosphate acyltransferase; 1-acyl-sn-glycerol-3-phosphate acyltransferase

Genes in the diagram:
Gpam, Agpat1, Lpin1, Dgat1

Metabolites:
Coenzyme A; Decanoyl-CoA; DG(22:0/19:0/0:0); Dihydroxyacetone phosphate; Docosanoyl-CoA; Glycerol 3-phosphate; Hydrogen Ion; LysoPA(22:0/0:0); NAD; NADH; Nonadecanoyl-CoA; PA(22:0/19:0); Phosphate; TG(22:0/19:0/10:0); Water

References:
PMID 3027100, PMID 3755721, PMID 3015943, PMID 1721057, PMID 16682971, PMID 16141072, PMID 9299423, PMID 14656967, PMID 15367102, PMID 11792863, PMID 11138012, PMID 9789033